Cardiolipin Biosynthesis CL(12:0/i-13:0/23:0/24:0) (SMP0193293)

Organism: Homo sapiens
Category: Metabolite Pathway / Metabolic

Description:
Cardiolipin (CL) is an important component of the inner mitochondrial membrane where it constitutes about 20% of the total lipid composition. It is essential for the optimal function of numerous enzymes that are involved in mitochondrial energy metabolism (Wikipedia). Cardiolipin biosynthesis occurs mainly in the mitochondria, but there also exists an alternative synthesis route for CDP-diacylglycerol that takes place in the endoplasmic reticulum. This second route may supplement this pathway. All membrane-localized enzymes are coloured dark green in the image. First, dihydroxyacetone phosphate (or glycerone phosphate) from glycolysis is used by the cytosolic enzyme glycerol-3-phosphate dehydrogenase [NAD(+)] to synthesize sn-glycerol 3-phosphate. Second, the mitochondrial outer membrane enzyme glycerol-3-phosphate acyltransferase esterifies an acyl-group to the sn-1 position of sn-glycerol 3-phosphate to form 1-acyl-sn-glycerol 3-phosphate (lysophosphatidic acid or LPA). Third, the enzyme 1-acyl-sn-glycerol-3-phosphate acyltransferase converts LPA into phosphatidic acid (PA or 1,2-diacyl-sn-glycerol 3-phosphate) by esterifying an acyl-group to the sn-2 position of the glycerol backbone. PA is then transferred to the inner mitochondrial membrane to continue cardiolipin synthesis. Fourth, magnesium-dependent phosphatidate cytidylyltransferase catalyzes the conversion of PA into CDP-diacylglycerol. Fifth, CDP-diacylglycerol--glycerol-3-phosphate 3-phosphatidyltransferase synthesizes phosphatidylglycerophosphate (PGP). Sixth, phosphatidylglycerophosphatase and protein-tyrosine phosphatase dephosphorylates PGP to form phosphatidylglycerol (PG). Last, cardiolipin synthase catalyzes the synthesis of cardiolipin by transferring a phosphatidyl group from a second CDP-diacylglycerol to PG. It requires a divalent metal cation cofactor.

References:
PMID 16678169, PMID 21173190, PMID 22409430, PMID 18238778, PMID 16460752, PMID 24549054, PMID 7772607, PMID 14702039, PMID 17974005